One subsystem of AGORA2 Cutibacterium acnes HL110PA1, a genome-scale metabolic model of Cutibacterium acnes HL110PA1, version 2.01: 18 reactions and 18 genes.

1. S-Adenosyl-L-methionine:zymosterol C-methyltransferase
   S-Adenosyl-L-methionine + zymosterol <-> S-Adenosyl-L-homocysteine + Fecosterol + H+  (cytosol)
   Genes: HMPREF9575_RS07935 or WP_002516154.1

2. S-Adenosyl-L-methionine: Cycloartenol Methyltransferase
   S-Adenosyl-L-methionine + Cycloartenol <-> 24-Methylenecycloartanol + S-Adenosyl-L-homocysteine + H+  (cytosol)
   Genes: WP_002516154.1 or HMPREF9575_RS07935

3. Deoxylimonate A-ring-lactonohydrolase
   Deoxylimonate + H2O <-> Deoxylimononic acid D-ring-lactone + H+  (cytosol)
   Genes: HMPREF9575_RS00205 or WP_002526380.1 or WP_002518388.1 or HMPREF9575_RS00200 or HMPREF9575_RS08305

4. Gamma-Coniceine reductase
   gamma-Coniceine + NADPH <-> Coniine + NADP+  (cytosol)
   Genes: WP_002543429.1

5. hydroxycinnamoyl-CoA:anthocyanidin 3,5-diglucoside 5-O-glucoside-6-O-hydroxycinnamoyltransferase
   Caffeoyl-CoA + Pelargonidin 3,5-di-beta-D-glucoside <-> CoA + H+ + Pelargonidin 3-glucoside 5-caffeoylglucoside  (cytosol)
   Genes: HMPREF9575_RS01710 or HMPREF9575_RS07065

6. hydroxycinnamoyl-CoA:anthocyanidin 3,5-diglucoside 5-O-glucoside-6-O-hydroxycinnamoyltransferase
   Caffeoyl-CoA + Delphinidin 3,5-diglucoside <-> CoA + Delphinidin 3-glucoside 5-caffoyl-glucoside + H+  (cytosol)
   Genes: HMPREF9575_RS01710 or HMPREF9575_RS07065

7. hydroxycinnamoyl-CoA:anthocyanidin 3,5-diglucoside 5-O-glucoside-6-O-hydroxycinnamoyltransferase
   4-coumaroyl-CoA(4-) + Pelargonidin 3,5-di-beta-D-glucoside <-> Pelargonidin 3-O-beta-D-glucoside 5-O-(6-coumaroyl-beta-D-glucoside) + CoA  (cytosol)
   Genes: HMPREF9575_RS07065 or HMPREF9575_RS01710

8. hydroxycinnamoyl-CoA:anthocyanidin 3,5-diglucoside 5-O-glucoside-6-O-hydroxycinnamoyltransferase
   4-coumaroyl-CoA(4-) + Delphinidin 3,5-diglucoside <-> Delphinidin 3-O-beta-D-glucoside 5-O-(6-coumaroyl-beta-D-glucoside) + CoA  (cytosol)
   Genes: HMPREF9575_RS01710 or HMPREF9575_RS07065

9. hydroxycinnamoyl-CoA:anthocyanidin 3,5-diglucoside 5-O-glucoside-6-O-hydroxycinnamoyltransferase
   Caffeoyl-CoA + Cyanin <-> Cyanidin 3-glucoside 5-caffeoylglucoside + CoA + H+  (cytosol)
   Genes: HMPREF9575_RS07065 or HMPREF9575_RS01710

10. hydroxycinnamoyl-CoA:anthocyanidin 3,5-diglucoside 5-O-glucoside-6-O-hydroxycinnamoyltransferase
   4-coumaroyl-CoA(4-) + Cyanin <-> Cyanidin 3-O-beta-D-glucoside 5-O-(6-coumaroyl-beta-D-glucoside) + CoA  (cytosol)
   Genes: HMPREF9575_RS07065 or HMPREF9575_RS01710

11. 2-hydroxy-2,3-dihydrodaidzein:NADP+ 2-oxidoreductase
   2-Hydroxydihydrodaidzein + NADP+ <-> 2-Hydroxydaidzein + H+ + NADPH  (cytosol)
   Genes: WP_002525956.1

12. Malonyl-CoA:anthranilate N-malonyltransferase
   anthranilate + Malonyl-CoA <-> CoA + N-Malonylanthranilate  (cytosol)
   Genes: HMPREF9575_RS00380 or WP_002515195.1

13. (R)-mandelate:NAD+ 2-oxidoreductase
   NAD+ + (R)-Mandelate <-> Benzoylformate + H+ + NADH  (cytosol)
   Genes: WP_002525975.1 or HMPREF9575_RS06055

14. (R)-(+)-Citronellal:NAD+ Oxidoreductase
   H2O + NAD+ + (R)-(+)-Citronellal <-> Citronellate + 2 H+ + NADH  (cytosol)
   Genes: WP_002525975.1 or HMPREF9575_RS06055

15. (S)-(-)-Citronellal:NAD+ Oxidoreductase
   H2O + NAD+ + (S)-3,7-Dimethyloct-6-enal <-> Citronellate + 2 H+ + NADH  (cytosol)
   Genes: HMPREF9575_RS06055 or WP_002525975.1

16. UDPglucose:gibberellin 2-O-beta-D-glucosyltransferase
   Gibberellin 3 + UDPglucose <-> Gibberellin 2-O-beta-D-glucoside + H+ + UDP  (cytosol)
   Genes: WP_002517750.1

17. violaxanthin-neoxanthin isomerase (epoxide-opening)
   Violaxanthin <-> Neoxanthin  (cytosol)
   Genes: HMPREF9575_RS06265 or WP_002517204.1

18. violaxanthin-neoxanthin isomerase (epoxide-opening)
   9-cis-Neoxanthin <-> 9-cis-Violaxanthin  (cytosol)
   Genes: HMPREF9575_RS06265 or WP_002517204.1

Subsystem: Flavonoid, isoflavonoid, and polyphenol metabolism